One subsystem of Lactobacillus murinus strain EF-1 (Tjmoutinho/Lactobacillus), a genome-scale metabolic model of Ligilactobacillus murinus: 41 reactions and 35 genes.
The model file names no subsystems; reactions are grouped by the subsystem or pathway that their identifiers have in BiGG, VMH, KEGG or MetaCyc, so a group may be only a fragment of its pathway.

- ATP + CMP + H+ <=> ADP + CDP in the cytosol. ATP:CMP phosphotransferase (EC 2.7.4.14, 2.7.4.25), encoded by 1622_._15_._peg_._1810.
- CDP + trdrd => H2O + dCDP + trdox in the cytosol. 2'-Deoxycytidine diphosphate:oxidized-thioredoxin 2'-oxidoreductase (EC 1.17.4.1), encoded by 1622_._15_._peg_._136 and 1622_._15_._peg_._137 and 1622_._15_._peg_._138.
- ATP + dCDP <=> ADP + dCTP in the cytosol. ATP:dCDP phosphotransferase (EC 2.7.4.6), encoded by 1622_._15_._peg_._216.
- ATP + H+ + dCMP <=> ADP + dCDP in the cytosol. ATP:dCMP phosphotransferase (EC 2.7.4.14, 2.7.4.25), encoded by 1622_._15_._peg_._1810.
- NADPH + H+ + trdox <=> NADP + trdrd in the cytosol. NADPH:oxidized-thioredoxin oxidoreductase (EC 1.6.4.5, 1.8.1.9), encoded by 1622_._15_._peg_._2156 or 1622_._15_._peg_._257 or 1622_._15_._peg_._6.
- CTP + trdrd => H2O + dCTP + trdox in the cytosol. 2'-Deoxyuridine 5'-triphosphate:oxydized-thioredoxin 2'-oxidoreductase (EC 1.17.4.2), encoded by 1622_._15_._peg_._2185.
- UTP + trdrd => H2O + dUTP + trdox in the cytosol. 2'-Deoxyuridine 5'-triphosphate:oxydized-thioredoxin 2'-oxidoreductase (EC 1.17.4.2), encoded by 1622_._15_._peg_._2185.
- ATP + dUDP <=> ADP + dUTP in the cytosol. ATP:dUDP phosphotransferase (EC 2.7.4.6), encoded by 1622_._15_._peg_._216.
- H2O + dUTP => PPi + 2 H+ + dUMP in the cytosol. dUTP nucleotidohydrolase (EC 3.6.1.19, 3.6.1.23), encoded by 1622_._15_._peg_._165 or 1622_._15_._peg_._713.
- ATP + Deoxyuridine <=> ADP + H+ + dUMP in the cytosol. ATP:deoxyuridine 5'-phosphotransferase (EC 2.7.1.21), encoded by 1622_._15_._peg_._1087.
- ATP + H+ + dUMP <=> ADP + dUDP in the cytosol. ATP:dUMP phosphotransferase (EC 2.7.4.4, 2.7.4.9), encoded by 1622_._15_._peg_._1353.
- 5-10-Methylenetetrahydrofolate + dUMP => dTMP + Dihydrofolate in the cytosol. 5,10-Methylenetetrahydrofolate:dUMP C-methyltransferase (EC 2.1.1.45), encoded by 1622_._15_._peg_._1911.
- ATP + Thymidine <=> ADP + H+ + dTMP in the cytosol. ATP:thymidine 5'-phosphotransferase (EC 2.7.1.21), encoded by 1622_._15_._peg_._1087.
- ATP + H+ + dTMP <=> ADP + dTDP in the cytosol. ATP:dTMP phosphotransferase (EC 2.7.4.12, 2.7.4.13, 2.7.4.9), encoded by 1622_._15_._peg_._2124.
- ATP + dTDP <=> ADP + TTP in the cytosol. ATP:dTDP phosphotransferase (EC 2.7.4.6), encoded by 1622_._15_._peg_._216.
- UDP + trdrd => H2O + dUDP + trdox in the cytosol. 2'-Deoxyuridine 5'-diphosphate:oxidized-thioredoxin 2'-oxidoreductase (EC 1.17.4.1), encoded by 1622_._15_._peg_._136 and 1622_._15_._peg_._137 and 1622_._15_._peg_._138.
- ATP + CDP <=> ADP + CTP in the cytosol. ATP:CDP phosphotransferase (EC 2.7.4.6), encoded by 1622_._15_._peg_._216.
- ATP + NH3 + UTP <=> ADP + Phosphate + CTP + 2 H+ in the cytosol. UTP:ammonia ligase(ADP-forming) (EC 6.3.4.2), encoded by 1622_._15_._peg_._489 or 1622_._15_._peg_._469.
- H2O + H+ + dCMP => NH3 + dUMP in the cytosol. dCMP aminohydrolase (EC 3.5.4.12), encoded by 1622_._15_._peg_._1198.
- PRPP + Orotate => PPi + H+ + Orotidylic acid in the cytosol. Orotidine-5'-phosphate:diphosphate phospho-alpha-D-ribosyl-transferase (EC 2.4.2.10), encoded by 1622_._15_._peg_._1867 or 1622_._15_._peg_._2222.
- H+ + Orotidylic acid => CO2 + UMP in the cytosol. orotidine-5'-phosphate carboxy-lyase (UMP-forming) (EC 4.1.1.23), encoded by 1622_._15_._peg_._1866.
- GTP + Uridine <=> GDP + H+ + UMP in the cytosol. GTP:uridine 5'-phosphotransferase (EC 2.7.1.48), encoded by 1622_._15_._peg_._1765.
- ATP + H+ + UMP <=> ADP + UDP in the cytosol. ATP:UMP phosphotransferase (EC 2.7.4.14, 2.7.4.22, 2.7.4.4), encoded by 1622_._15_._peg_._762 or 1622_._15_._peg_._1353.
- ATP + Uridine <=> ADP + H+ + UMP in the cytosol. ATP:uridine 5'-phosphotransferase (EC 2.7.1.48), encoded by 1622_._15_._peg_._1765.
- ITP + Uridine <=> H+ + IDP + UMP in the cytosol. ITP:uridine 5'-phosphotransferase (EC 2.7.1.48), encoded by 1622_._15_._peg_._1765.
- ITP + Cytidine <=> CMP + H+ + IDP in the cytosol. ITP:cytidine 5'-phosphotransferase (EC 2.7.1.48), encoded by 1622_._15_._peg_._1810.
- H2O + S-Dihydroorotate <=> H+ + N-Carbamoyl-L-aspartate in the cytosol. (S)-Dihydroorotate amidohydrolase (EC 3.5.2.3), encoded by 1622_._15_._peg_._1862.
- GTP + Cytidine <=> GDP + CMP + H+ in the cytosol. GTP:cytidine 5'-phosphotransferase (EC 2.7.1.-, 2.7.1.48), encoded by 1622_._15_._peg_._1765.
- H2O + 2 ATP + L-Glutamine + H2CO3 => 2 ADP + Phosphate + L-Glutamate + 2 H+ + Carbamoylphosphate in the cytosol. hydrogen-carbonate:L-glutamine amido-ligase (ADP-forming, carbamate-phosphorylating) (EC 6.3.5.5), encoded by 1622_._15_._peg_._1863 and 1622_._15_._peg_._1864.
- L-Aspartate + Carbamoylphosphate => Phosphate + H+ + N-Carbamoyl-L-aspartate in the cytosol. Carbamoyl-phosphate:L-aspartate carbamoyltransferase (EC 2.1.3.2), encoded by 1622_._15_._peg_._1861.
- ATP + Cytidine <=> ADP + CMP + H+ in the cytosol. ATP:cytidine 5'-phosphotransferase (EC 2.7.1.-, 2.7.1.213, 2.7.1.48), encoded by 1622_._15_._peg_._1765.
- H2O + H+ + Deoxycytidine => NH3 + Deoxyuridine in the cytosol. Deoxycytidine aminohydrolase (EC 3.5.4.14, 3.5.4.5), encoded by 1622_._15_._peg_._1782.
- Phosphate + Deoxyuridine <=> Uracil + deoxyribose-1-phosphate in the cytosol. deoxyuridine:orthophosphate 2-deoxy-D-ribosyltransferase (EC 2.4.2.1, 2.4.2.23, 2.4.2.3), encoded by 1622_._15_._peg_._657 or 1622_._15_._peg_._658.
- Uracil + ribose-5-phosphate => H2O + Pseudouridine 5'-phosphate in the cytosol. uracil hydro-lyase (adding D-ribose 5-phosphate;pseudouridine-5'-phosphate-forming) (EC 3.2.-.-, 4.2.1.70), encoded by 1622_._15_._peg_._1002 and 1622_._15_._peg_._1804 and 1622_._15_._peg_._1858.
- Uracil + PRPP => PPi + H+ + UMP in the cytosol. UMP:diphosphate phospho-alpha-D-ribosyltransferase (EC 2.4.2.9), encoded by 1622_._15_._peg_._1091 and 1622_._15_._peg_._1859.
- Phosphate + Uridine <=> Uracil + Ribose 1-phosphate in the cytosol. Uridine:phosphate alpha-D-ribosyltransferase (EC 2.4.2.2, 2.4.2.3), encoded by 1622_._15_._peg_._658.
- Phosphate + Cytidine <=> Cytosine + Ribose 1-phosphate in the cytosol. Cytidine:orthophosphate alpha-D-ribosyltransferase (EC 2.4.2.2), encoded by 1622_._15_._peg_._658.
- H2O + H+ + Cytidine => NH3 + Uridine in the cytosol. Cytidine aminohydrolase (EC 3.5.4.5), encoded by 1622_._15_._peg_._1782.
- ATP + UDP <=> ADP + UTP in the cytosol. ATP:UDP phosphotransferase (EC 2.7.4.6), encoded by 1622_._15_._peg_._216.
- H2O + ATP + L-Glutamine + UTP => ADP + Phosphate + L-Glutamate + CTP + 2 H+ in the cytosol. UTP:L-glutamine amido-ligase (ADP-forming) (EC 6.3.4.2), encoded by 1622_._15_._peg_._489 or 1622_._15_._peg_._469.
- UTP + Cytidine <=> UDP + CMP + H+ in the cytosol. UTP:cytidine 5'-phosphotransferase (EC 2.7.1.48), encoded by 1622_._15_._peg_._1765.

Genes: 1622_._15_._peg_._1810, 1622_._15_._peg_._216, 1622_._15_._peg_._2185, 1622_._15_._peg_._1866, 1622_._15_._peg_._1198, 1622_._15_._peg_._1867, 1622_._15_._peg_._2222, 1622_._15_._peg_._1862, 1622_._15_._peg_._1765, 1622_._15_._peg_._1087, 1622_._15_._peg_._1002, 1622_._15_._peg_._1804, 1622_._15_._peg_._1858, 1622_._15_._peg_._1091, 1622_._15_._peg_._1859, 1622_._15_._peg_._489, 1622_._15_._peg_._469, 1622_._15_._peg_._1861, 1622_._15_._peg_._1863, 1622_._15_._peg_._1864, 1622_._15_._peg_._658, 1622_._15_._peg_._1353, 1622_._15_._peg_._1782, 1622_._15_._peg_._136, 1622_._15_._peg_._137, 1622_._15_._peg_._138, 1622_._15_._peg_._762, 1622_._15_._peg_._657, 1622_._15_._peg_._165, 1622_._15_._peg_._713, 1622_._15_._peg_._2124, 1622_._15_._peg_._2156, 1622_._15_._peg_._257, 1622_._15_._peg_._6, 1622_._15_._peg_._1911

Subsystem: Pyrimidine metabolism